Streptomycin biosynthesis in Holdemania filiformis DSM 12042
Subsystem of . (ModelSEED/MicrobiomeNotebooks), a genome-scale metabolic model of Holdemania filiformis DSM 12042. It holds 4 reactions and 5 genes.
The model file names no subsystems; reactions are grouped by the subsystem or pathway that their identifiers have in BiGG, VMH, KEGG or MetaCyc, so a group may be only a fragment of its pathway.

1. myo-Inositol:NAD+ 2-oxidoreductase (rxn00879_c0), EC 1.1.1.18
   NAD + L-Inositol ⇌ NADH + H+ + 2-Inosose  (cytosol)
   Genes: DKNBGD_13790 or DKNBGD_13790

2. dTTP:alpha-D-glucose-1-phosphate thymidylyltransferase (rxn01675_c0), EC 2.7.7.24
   Glucose-1-phosphate + TTP → PPi + dTDPglucose  (cytosol)
   Genes: DKNBGD_03930 or DKNBGD_05455

3. dTDPglucose 4,6-hydro-lyase (rxn01997_c0), EC 4.2.1.46
   dTDPglucose → H2O + dTDP-4-oxo-6-deoxy-D-glucose  (cytosol)
   Genes: DKNBGD_05385 or DKNBGD_05465

4. 1D-myo-inositol-3-phosphate lyase (isomerizing) (rxn05072_c0), EC 5.5.1.4
   D-glucose-6-phosphate → Inositol 3-phosphate  (cytosol)